263.91 (emmamglass/PATHGENN): Terpenoid backbone biosynthesis
Organism: Francisella tularensis
10 reactions and 10 genes.
The model file names no subsystems; reactions are grouped by the subsystem or pathway that their identifiers have in BiGG, VMH, KEGG or MetaCyc, so a group may be only a fragment of its pathway.
Gene identifiers with a prefix, such as ftu:FTT_0271, appear to be sequence matches in KEGG and can belong to other species.

- 4--cytidine5-diphospho-2-C-methyl-D-erythritol + ATP ⇌ 2-phospho-4--cytidine5-diphospho-2-C-methyl-D-erythritol + ADP + H+ in the cytosol. Cdp-Me Kinase (EC 2.7.1.148), encoded by ftu:FTT_0271 or ftl:FTL_0151.
- 2-C-methyl-D-erythritol2-4-cyclodiphosphate + CMP → 2-phospho-4--cytidine5-diphospho-2-C-methyl-D-erythritol in the cytosol. 2-C-methyl-D-erythritol 2,4-cyclodiphosphate synthase (EC 4.6.1.12), encoded by ftw:FTW_1161.
- 2 H+ + 2-C-methyl-D-erythritol2-4-cyclodiphosphate + 2 Reducedferredoxin ⇌ H2O + 1-Hydroxy-2-methyl-2-butenyl 4-diphosphate + 2 Oxidizedferredoxin in the cytosol. (E)-4-hydroxy-3-methylbut-2-en-1-yl-diphosphate:oxidized ferredoxin (EC 1.17.7.1), encoded by fto:X557_04615.
- 1-Hydroxy-2-methyl-2-butenyl 4-diphosphate + NADH + H+ → DMAPP + H2O + NAD in the cytosol. (E)-4-hydroxy-3-methylbut-2-en-1-yl diphosphate reductase (EC 1.17.1.2), encoded by sth:STH1670 or ftl:FTL_0327.
- Isopentenyldiphosphate + DMAPP → PPi + H+ + Geranyldiphosphate in the cytosol. (2E,6E)-farnesyl diphosphate synthetase (EC 2.5.1.1), encoded by ftl:FTL_0546.
- Geranyldiphosphate + Isopentenyldiphosphate → PPi + H+ + Farnesyldiphosphate in the cytosol. (2E,6E)-farnesyl diphosphate synthase (EC 2.5.1.10), encoded by ftl:FTL_0546.
- 5 Isopentenyldiphosphate + Farnesyldiphosphate → Farnesylfarnesylgeraniol + 5 PPi + 5 H+ in the cytosol. (2E,6E)-Farnesyl-Diphosphate:Isopentenyl-Diphosphate Farnesyltranstransferase (Adding 5 Isopentenyl Units) (EC 2.5.1.90), encoded by fto:X557_05435.
- NADPH + H+ + 1-Hydroxy-2-methyl-2-butenyl 4-diphosphate → H2O + NADP + Isopentenyldiphosphate in the cytosol. (E)-4-hydroxy-3-methylbut-2-en-1-yl diphosphate reductase (EC 1.17.1.2), encoded by sth:STH1670 or ftl:FTL_0327.
- trans,trans,cis-Geranylgeranyl diphosphate + 7 Isopentenyldiphosphate → 7 PPi + 7 H+ + Bactoprenyl diphosphate in the cytosol. Di-Trans,Poly-Cis-Decaprenyl-Diphosphate:Isopentenyl-Diphosphate (EC 2.5.1.31), encoded by ftw:FTW_1765.
- 2-C-methyl-D-erythritol4-phosphate + NADP ⇌ 1-deoxy-D-xylulose5-phosphate + NADPH + H+ in the cytosol. 1-Deoxy-D-xylulose-5-phosphate isomeroreductase (EC 1.1.1.267), encoded by ftu:FTT_1574c.

Genes: fto:X557_05435, sth:STH1670, ftl:FTL_0327, ftu:FTT_0271, ftl:FTL_0151, ftw:FTW_1161, ftl:FTL_0546, ftw:FTW_1765, fto:X557_04615, ftu:FTT_1574c